One subsystem of AGORA2 Bacillus cereus HuA2 3, a genome-scale metabolic model of Bacillus cereus HuA2 3, version 2.01: 19 reactions and 10 genes.

- alpha-Amino acid + H2O + NAD+ ⇌ 2-Oxocarboxylate + NADH + Ammonium in the cytosol. alpha-amino acid:NAD+ oxidoreductase (deaminating), encoded by WP_000171363.1 or IG5_RS24955.
- L-alanyl-L-aspartate + H2O ⇌ L-alanine + L-aspartate in the cytosol. Hydrolysis of L-alanyl-L-aspartate (EC 3.4.11.23), encoded by (IG5_RS02095 or IG5_RS03455 or WP_000628451.1 or IG5_RS12130) or IG5_RS00135 or (IG5_RS23485 or IG5_RS25125) or IG5_RS16370.
- L-alanyl-L-glutamine + H2O ⇌ L-alanine + L-glutamine in the cytosol. Hydrolysis of L-alanyl-L-glutamine (EC 3.4.11.23), encoded by (IG5_RS02095 or IG5_RS12130 or WP_000628451.1 or IG5_RS03455) or IG5_RS00135 or (IG5_RS25125 or IG5_RS23485) or IG5_RS16370.
- L-alanyl-L-glutamate + H2O ⇌ L-alanine + L-glutamate in the cytosol. Hydrolysis of L-alanyl-L-glutamate (EC 3.4.11.23), encoded by (IG5_RS02095 or IG5_RS03455 or WP_000628451.1 or IG5_RS12130) or IG5_RS00135 or (IG5_RS25125 or IG5_RS23485) or IG5_RS16370.
- L-alanylglycine + H2O ⇌ L-alanine + Glycine in the cytosol. Hydrolysis of L-alanylglycine (EC 3.4.11.23), encoded by (WP_000628451.1 or IG5_RS12130 or IG5_RS03455 or IG5_RS02095) or IG5_RS00135 or (IG5_RS23485 or IG5_RS25125) or IG5_RS16370.
- L-alanyl-L-histidine + H2O ⇌ L-alanine + L-histidine in the cytosol. Hydrolysis of L-alanyl-L-histidine (EC 3.4.11.23), encoded by (WP_000628451.1 or IG5_RS12130 or IG5_RS03455 or IG5_RS02095) or IG5_RS00135 or (IG5_RS25125 or IG5_RS23485) or IG5_RS16370.
- L-alanyl-L-leucine + H2O ⇌ L-alanine + L-leucine in the cytosol. Hydrolysis of L-alanyl-L-leucine (EC 3.4.11.23), encoded by (IG5_RS03455 or WP_000628451.1 or IG5_RS12130 or IG5_RS02095) or IG5_RS00135 or (IG5_RS23485 or IG5_RS25125) or IG5_RS16370.
- L-alanyl-L-threonine + H2O ⇌ L-alanine + L-threonine in the cytosol. Hydrolysis of L-alanyl-L-threonine (EC 3.4.11.23), encoded by (IG5_RS02095 or IG5_RS03455 or WP_000628451.1 or IG5_RS12130) or IG5_RS00135 or (IG5_RS23485 or IG5_RS25125) or IG5_RS16370.
- H2O + L-methionyl-L-alanine ⇌ L-alanine + L-methionine in the cytosol. Hydrolysis of L-methionyl-L-alanine (EC 3.4.11.23), encoded by (IG5_RS03455 or WP_000628451.1 or IG5_RS12130 or IG5_RS02095) or IG5_RS00135 or (IG5_RS23485 or IG5_RS25125) or IG5_RS16370.
- Glycyl-L-methionine + H2O ⇌ Glycine + L-methionine in the cytosol. Hydrolysis of Glycyl-L-methionine (EC 3.4.11.23), encoded by (IG5_RS02095 or IG5_RS12130 or WP_000628451.1 or IG5_RS03455) or IG5_RS00135 or (IG5_RS25125 or IG5_RS23485) or IG5_RS16370.
- Glycyl-L-asparagine + H2O ⇌ L-asparagine + Glycine in the cytosol. Hydrolysis of Glycyl-L-asparagine (EC 3.4.11.23), encoded by (IG5_RS02095 or IG5_RS12130 or WP_000628451.1 or IG5_RS03455) or IG5_RS00135 or (IG5_RS25125 or IG5_RS23485) or IG5_RS16370.
- Glycyl-L-aspartate + H2O ⇌ L-aspartate + Glycine in the cytosol. Hydrolysis of Glycyl-L-aspartate (EC 3.4.11.23), encoded by (IG5_RS02095 or IG5_RS03455 or IG5_RS12130 or WP_000628451.1) or IG5_RS00135 or (IG5_RS23485 or IG5_RS25125) or IG5_RS16370.
- Glycyl-L-glutamine + H2O ⇌ L-glutamine + Glycine in the cytosol. Hydrolysis of Glycyl-L-glutamine (EC 3.4.11.23), encoded by (IG5_RS02095 or IG5_RS03455 or IG5_RS12130 or WP_000628451.1) or IG5_RS00135 or (IG5_RS25125 or IG5_RS23485) or IG5_RS16370.
- Glycyl-L-glutamate + H2O ⇌ L-glutamate + Glycine in the cytosol. Hydrolysis of Glycyl-L-glutamate (EC 3.4.11.23), encoded by (WP_000628451.1 or IG5_RS12130 or IG5_RS03455 or IG5_RS02095) or IG5_RS00135 or (IG5_RS25125 or IG5_RS23485) or IG5_RS16370.
- Glycylleucine + H2O ⇌ Glycine + L-leucine in the cytosol. Hydrolysis of Glycylleucine (EC 3.4.11.2), encoded by (IG5_RS02095 or IG5_RS12130 or WP_000628451.1 or IG5_RS03455) or IG5_RS00135 or (IG5_RS25125 or IG5_RS23485) or IG5_RS16370.
- Glycylphenylalanine + H2O ⇌ Glycine + L-phenylalanine in the cytosol. Hydrolysis of Glycylphenylalanine (EC 3.4.11.2), encoded by (IG5_RS02095 or IG5_RS12130 or WP_000628451.1 or IG5_RS03455) or IG5_RS00135 or (IG5_RS25125 or IG5_RS23485) or IG5_RS16370.
- Glycylproline + H2O ⇌ Glycine + L-proline in the cytosol. Hydrolysis of Prolylglycine (EC 3.4.13.18), encoded by (IG5_RS03455 or IG5_RS12130 or WP_000628451.1 or IG5_RS02095) or IG5_RS00135 or (IG5_RS23485 or IG5_RS25125) or IG5_RS16370.
- Glycyl-L-tyrosine + H2O ⇌ Glycine + L-tyrosine in the cytosol. Hydrolysis of Glycyl-L-tyrosine (EC 3.4.11.23), encoded by (IG5_RS02095 or IG5_RS03455 or IG5_RS12130 or WP_000628451.1) or IG5_RS00135 or (IG5_RS23485 or IG5_RS25125) or IG5_RS16370.
- Gly-Cys + H2O → L-cysteine + Glycine in the cytosol. Gly-Cys aminopeptidase, encoded by (IG5_RS12130 or WP_000628451.1 or IG5_RS03455 or IG5_RS02095) or IG5_RS00135 or (IG5_RS23485 or IG5_RS25125) or IG5_RS16370.

Subsystem: Peptide metabolism